Taurine and hypotaurine metabolism in Salinibacter ruber (strain DSM 13855 / M31)
Subsystem of Path2Models BMID000000141040, a genome-scale metabolic model of Salinibacter ruber (strain DSM 13855 / M31). It holds 5 reactions and 9 genes.
The model assigns no subsystems; reactions are grouped by the KEGG pathway of their KEGG reaction, so a group may be only a fragment of its pathway. Arrows are two-way because the pipeline did not curate directions.

1. L-Alanine:NAD+ oxidoreductase (deaminating), EC 1.4.1.1
   H2O + L-alanine zwitterion + NAD(+) ⇌ H(+) + NADH(2-) + NH4(+) + pyruvate  (intracellular)
   Genes: SRU_0902 or MetaCyc_GCIK_2055_MONOMER

2. L-glutamate:NAD+ oxidoreductase (deaminating), EC 1.4.1.2, 1.4.1.3, 1.4.1.4
   H2O + NAD(+) + L-glutamate ⇌ H(+) + NADH(2-) + NH4(+) + 2-oxoglutarate  (intracellular)
   Genes: SRU_0505 or SRU_1169 or SRU_1170

3. (5-L-glutamyl)-peptide:taurine 5-glutamyltransferase, EC 2.3.2.2
   taurine + (5-L-Glutamyl)-peptide ⇌ a peptide + 5-Glutamyl-taurine  (intracellular)
   Genes: SRU_0895 or SRU_2660

4. acetyl-CoA:phosphate acetyltransferase, EC 2.3.1.8
   CoA + acetyl phosphate(2-) ⇌ acetyl-CoA(4-) + phosphate  (intracellular)
   Genes: MetaCyc_GCIK_2629_MONOMER

5. ATP:acetate phosphotransferase, EC 2.7.2.1, 2.7.2.15
   acetyl phosphate(2-) + ADP ⇌ acetate + ATP  (intracellular)
   Genes: MetaCyc_GCIK_2916_MONOMER

Genes: SRU_0902, MetaCyc_GCIK_2055_MONOMER, SRU_0505, SRU_1169, SRU_1170, SRU_0895, SRU_2660, MetaCyc_GCIK_2629_MONOMER, MetaCyc_GCIK_2916_MONOMER